One subsystem of AGORA2 Bacteroides vulgatus ERR2221272, a genome-scale metabolic model of Bacteroides vulgatus ERR2221272, version 2.01: 8 reactions and 7 genes.

1. anthranilate synthase, EC 4.1.3.27
   chorismate + L-glutamine → anthranilate + L-glutamate + H+ + Pyruvate  (cytosol)
   Genes: ERR2221272.contigs.RAST.CDS.2224 and ERR2221272.contigs.RAST.CDS.2225

2. anthranilate phosphoribosyltransferase, EC 2.4.2.18
   anthranilate + 5-Phospho-alpha-D-ribose 1-diphosphate → Diphosphate + N-(5-Phospho-D-ribosyl)anthranilate  (cytosol)
   Genes: ERR2221272.contigs.RAST.CDS.2223

3. phosphoribosylanthranilate isomerase, EC 5.3.1.24
   N-(5-Phospho-D-ribosyl)anthranilate ⇌ 1-(2-Carboxyphenylamino)-1-deoxy-D-ribulose 5-phosphate  (cytosol)
   Genes: ERR2221272.contigs.RAST.CDS.2221

4. indole-3-glycerol-phosphate synthase, EC 4.1.1.48
   1-(2-Carboxyphenylamino)-1-deoxy-D-ribulose 5-phosphate + H+ → C-(3-Indolyl)-glycerol 3-phosphate + CO2 + H2O  (cytosol)
   Genes: ERR2221272.contigs.RAST.CDS.2222

5. tryptophan synthase (indoleglycerol phosphate), EC 4.2.1.20
   C-(3-Indolyl)-glycerol 3-phosphate + L-serine → Glyceraldehyde 3-phosphate + H2O + L-tryptophan  (cytosol)
   Genes: ERR2221272.contigs.RAST.CDS.2226 and ERR2221272.contigs.RAST.CDS.2220

6. (1S,2R)-1-C-(indol-3-yl)glycerol 3-phosphate, EC 4.2.1.20
   C-(3-Indolyl)-glycerol 3-phosphate ⇌ Glyceraldehyde 3-phosphate + Indole  (cytosol)
   Genes: ERR2221272.contigs.RAST.CDS.2220 and ERR2221272.contigs.RAST.CDS.2226

7. tryptophan synthase (indole), EC 4.2.1.122, 4.2.1.20
   Indole + L-serine → H2O + L-tryptophan  (cytosol)
   Genes: ERR2221272.contigs.RAST.CDS.2220 and ERR2221272.contigs.RAST.CDS.2226

8. anthranilate synthase 2, EC 4.1.3.27
   chorismate + Ammonium → anthranilate + H2O + H+ + Pyruvate  (cytosol)
   Genes: ERR2221272.contigs.RAST.CDS.2224 and ERR2221272.contigs.RAST.CDS.2225

Subsystem: Tryptophan metabolism